pyruvate fermentation to acetate VIII in an organism or community that the file does not name
Subsystem of L_lactis_310 (DriesClose/Validation-PaRMMoSaHN), a genome-scale metabolic model of an organism or community that the file does not name. It holds 3 reactions and 6 genes.

reaction | equation | compartment | EC | gene rule | PMID
rxn00011_c0: pyruvate:thiamin diphosphate acetaldehydetransferase (decarboxylating) | H+ + Pyruvate + TPP => CO2 + 2-Hydroxyethyl-ThPP | cytosol | 2.2.1.6, 4.1.3.18 | MAHDIM_00660 and (MAHDIM_00665 or MAHDIM_06900) and (MAHDIM_06735 or MAHDIM_06895 or MAHDIM_11745) | -
rxn00507_c0: Acetaldehyde:NADP+ oxidoreductase | H2O + NADP + Acetaldehyde => 2 H+ + NADPH + Acetate | cytosol | 1.2.1.4 | - | -
rxn03455_c0: 6-Oxohexanoate:NADP oxidoreductase | H2O + NADP + 6-Oxohexanoate <=> 2 H+ + NADPH + Adipate | cytosol | 1.2.1.4 | - | -